EMBL GEMs Lactobacillus camelliae DSM 22697 JCM 13995, a genome-scale metabolic model of Lactobacillus camelliae DSM 22697 JCM 13995: subsystems with one or two reactions
The model file names no subsystems; reactions are grouped by the subsystem or pathway that their identifiers have in BiGG, VMH, KEGG or MetaCyc, so a group may be only a fragment of its pathway.

1. 3 Hydroxyacyl ACPCoA Transacylase
   (R)-3-Hydroxydecanoyl-[acyl-carrier protein] + CoA ⇌ Acyl carrier protein + (R)-Hydroxydecanoyl-CoA  (cytosol)
2. 3R  3 Hydroxyacyl CoANADP oxidoreductase, EC 1.1.1.36
   3-Oxodecanoyl-CoA + H+ + NADPH ⇌ NADP+ + (R)-Hydroxydecanoyl-CoA  (cytosol)
   Genes: WP_082397806.1
Subsystem: PHAs Metabolism

1. 5 carboxymethyl 2 hydroxymuconate delta isomerase, EC 5.3.3.10
   5-Carboxymethyl-2-hydroxymuconate → 5-Carboxy-2-oxohept-3-enedioate  (cytosol)
Subsystem: Tyrosine metabolism

1. Acetolactate decarboxylase, EC 4.1.1.5
   (S)-2-Acetolactate + H+ → CO2 + R Acetoin  (cytosol)
Subsystem: Carbohydrate Metabolism

1. [acyl-carrier-protein] phosphodiesterase, EC 3.1.4.14
   Acyl carrier protein + H2O → Apoprotein + H+ + Pantetheine 4'-phosphate  (cytosol)
   Genes: WP_054663235.1
Subsystem: Vitamins & Cofactor Biosynthesis

1. Acylphosphatase (2), EC 3.6.1.7
   Acetyl phosphate + H2O → Acetate + H+ + Phosphate  (cytosol)
   Genes: WP_054664397.1
Subsystem: Pyruvate Met

1. Adenylate kinase (Inorganic triphosphate), EC 2.7.4.3
   AMP + Inorganic triphosphate ⇌ ADP + Diphosphate  (cytosol)
2. 5-Methylcytosine aminohydrolase, EC 3.5.4.1
   H+ + H2O + 5-Methylcytosine ⇌ Ammonium + Thymine  (cytosol)
   Genes: WP_054662370.1
Subsystem: Nucleotide Metabolism

1. Phosphoribosylaminoimidazole carboxylase  ATP dependent
   5-amino-1-(5-phospho-D-ribosyl)imidazole + ATP + CO2 + H2O → 5-amino-1-(5-phospho-D-ribosyl)imidazole-4-carboxylate + ADP + 2 H+ + Phosphate  (cytosol)
   Genes: WP_082397826.1 and WP_082397827.1
Subsystem: Purine metabolism (De novo)

1. Phosphoribosylaminoimidazole carboxylase, EC 4.1.1.21
   5-amino-1-(5-phospho-D-ribosyl)imidazole + CO2 ⇌ 5-amino-1-(5-phospho-D-ribosyl)imidazole-4-carboxylate + H+  (cytosol)
Subsystem: IMP Biosynthesis

1. L-alanine dehydrogenase, EC 1.4.1.1
   L-Alanine + H2O + NAD+ → H+ + NADH + Ammonium + Pyruvate  (cytosol)
   Genes: WP_054662977.1
2. Pyridoxal-5-phosphate synthase
   Glyceraldehyde 3-phosphate + L-Glutamine + Alpha-D-Ribose 5-phosphate → L-Glutamate + H+ + 3 H2O + Phosphate + Pyridoxal 5'-phosphate  (cytosol)
Subsystem: Amino Acid Metabolism

1. Alcohol dehydrogenase  glycerol  NADP, EC 1.1.1.72
   D-Glyceraldehyde + H+ + NADPH → Glycerol + NADP+  (cytosol)
   Genes: WP_054663703.1
Subsystem: Glycerolipid metabolism

1. Methylglyoxal synthase, EC 4.2.3.3
   Dihydroxyacetone phosphate → Methylglyoxal + Phosphate  (cytosol)
   Genes: WP_054665084.1 (can also be spontaneous)
2. Aldose reductase (methylglyoxal), EC 1.1.1.-
   H+ + Methylglyoxal + NADPH → Acetol + NADP+  (cytosol)
   Genes: WP_054666202.1
Subsystem: Methylglyoxal Metabolism

1. Celluase
   2 H2O + Cellulose (n=6 repeating units) → 3 Cellobiose  (cytosol)
Subsystem: Cellulose Metabolism

1. Chorismate transport inout via proton symport
   H+ [extracellular space] + Chorismate [extracellular space] ⇌ Chorismate [cytosol] + H+ [cytosol]
Subsystem: Secondary transporters

1. Fatty acid biosynthesis (n-C14:1)
   Dodecanoyl-ACP (n-C12:0ACP) + 2 H+ + Malonyl-[acyl-carrier protein] + NADPH → Acyl carrier protein + CO2 + H2O + NADP+ + Cis-tetradec-7-enoyl-[acyl-carrier protein] (n-C14:1)  (cytosol)
2. Fatty acid biosynthesis (n-C20:0)
   3 H+ + Malonyl-[acyl-carrier protein] + 2 NADPH + Octadecanoyl-ACP (n-C18:0ACP) → Acyl carrier protein + CO2 + H2O + 2 NADP+ + Eicosanoyl-ACP (n-C20:0)  (cytosol)
Subsystem: Fatty acid synthesis

1. D Fructose 1 phosphate D glyceraldehyde 3 phosphate lyase, EC 4.1.2.13
   D-Fructose 1-phosphate ⇌ Dihydroxyacetone phosphate + D-Glyceraldehyde  (cytosol)
   Genes: WP_054664764.1 or WP_054665807.1
Subsystem: Fructose and mannose metabolism

1. Quinon:iron(III) oxidoreductase
   2 Fe3+ [extracellular space] + Ubiquinol [cytosol] → 2 Fe2+ [extracellular space] + 2 H+ [extracellular space] + Ubiquinone [cytosol]
2. NAD:FAD oxidoreductase
   FADH2 + 2 NAD+ + Ferredoxin (reduced form 4:2) ⇌ FAD + 2 NADH + Ferredoxin (oxidized form 4:2)  (cytosol)
   Genes: WP_054665642.1 and WP_054666558.1
Subsystem: Energy Metabolism

1. Fumarase, EC 4.2.1.2
   Fumarate + H2O ⇌ L-Malate  (cytosol)
   Genes: WP_054662875.1
2. Ferredoxin oxidoreductase
   2-Oxoglutarate + CoA + Ferredoxin (oxidized form 4:2) → CO2 + H+ + Succinyl-CoA + Ferredoxin (reduced form 4:2)  (cytosol)
Subsystem: Citric Acid Cycle

1. Galactose 1 phosphate uridylyltransferase, EC 2.7.7.64
   Alpha-D-Galactose 1-phosphate + H+ + UTP ⇌ Diphosphate + UDPgalactose  (cytosol)
   Genes: WP_054662142.1
2. Raffinose galactohydrolase, EC 3.2.1.22
   H2O + Raffinose → D-Galactose + Sucrose  (cytosol)
   Genes: WP_054664665.1
Subsystem: Galactose metabolism

1. Glutamine synthetase, EC 6.3.1.2
   ATP + L-Glutamate + Ammonium → ADP + L-Glutamine + H+ + Phosphate  (cytosol)
   Genes: WP_054663489.1
Subsystem: Glutamate metabolism

1. Glucan hydrolysis by beta-1,4- and beta-1,3 glucosidase
   3 H2O + Beta-1,3/1,4-glucan (Barley, n=4, Glc beta1->3,4 Glc) → 4 D-Glucose  (cytosol)
   Genes: WP_082397798.1 or WP_082397882.1
2. Glucan hydrolysis by beta-1,4- and beta-1,3 glucosidase
   5 H2O + Beta-1,3/1,4-glucan (Barley, n=6, Glc beta1->3,4 Glc) → 6 D-Glucose  (cytosol)
   Genes: WP_082397798.1 or WP_082397882.1
Subsystem: Glucan Metabolism

1. Glycolate dehydrogenase (NAD), EC 1.1.1.79
   Glyoxylate + H+ + NADH → Glycolate + NAD+  (cytosol)
Subsystem: Glyoxylate Metabolism

1. Glycolate oxidase, EC 1.1.3.15
   Glycolate + O2 → Glyoxylate + Hydrogen peroxide  (cytosol)
   Genes: WP_054664633.1
Subsystem: Glyoxylate and dicarboxylate metabolism

1. Inositol 2-dehydrogenase, EC 1.1.1.18
   Myo-Inositol + NAD+ → H+ + NADH + 2-Inosose  (cytosol)
   Genes: WP_054663717.1 or WP_054663762.1 or WP_054666464.1
Subsystem: Central Metabolism

1. Laminaribiase
   H2O + Laminaribiose → 2 D-Glucose  (cytosol)
   Genes: WP_082397798.1 or WP_082397882.1
Subsystem: Laminarine Metabolism

1. L-lysine transport via ABC system, EC 3.6.3.21
   ATP [cytosol] + H2O [cytosol] + L-Lysine [extracellular space] → ADP [cytosol] + H+ [cytosol] + L-Lysine [cytosol] + Phosphate [cytosol]
   Genes: WP_082397759.1
2. L-threonine transport via ABC system
   ATP [cytosol] + H2O [cytosol] + L-Threonine [extracellular space] → ADP [cytosol] + H+ [cytosol] + Phosphate [cytosol] + L-Threonine [cytosol]
   Genes: WP_054662299.1 and WP_054663908.1 and WP_054663912.1 and WP_054663916.1 and WP_054663919.1
Subsystem: ATP-driven transport

1. L methionine S oxide reductase  trdrd, EC 1.8.4.13, 1.8.4.14
   Reduced thioredoxin + L Methionine S oxide → H2O + L-Methionine + Oxidized thioredoxin  (cytosol)
   Genes: WP_054661469.1
2. L methionine S oxide reductase  H2O2
   Hydrogen peroxide + L-Methionine → H2O + L Methionine S oxide  (cytosol)
   Genes: WP_054661469.1
Subsystem: Amino acids and related molecules

1. 5,10-methylenetetrahydrofolate reductase (FADH2), EC 1.7.99.5
   FADH2 + H+ + 5,10-Methylenetetrahydrofolate → 5-Methyltetrahydrofolate + FAD  (cytosol)
2. Phosphopantothenate-cysteine ligase, EC 6.3.2.5
   D-4'-Phosphopantothenate + CTP + L-Cysteine → N-((R)-4-Phosphopantothenoyl)-L-cysteine + CDP + H+ + Phosphate  (cytosol)
   Genes: WP_054663436.1
Subsystem: Vitamins and Cofactor Biosynthesis

1. 5,10-methylenetetrahydrofolate reductase (Ferredoxin) Electron bifurcating
   H+ + 5,10-Methylenetetrahydrofolate + 2 NADH + Ferredoxin (oxidized form 4:2) ⇌ 5-Methyltetrahydrofolate + 2 NAD+ + Ferredoxin (reduced form 4:2)  (cytosol)
Subsystem: Wood Ljungadhl Pathway

1. Nucleoside-triphosphatase (ATP), EC 3.6.4.9
   ATP + H2O → ADP + H+ + Phosphate  (cytosol)
   Genes: WP_054662031.1 or WP_054665465.1
2. ATP maintenance requirement, EC 3.6.1.15, 3.6.1.3, 3.6.1.5
   ATP + H2O → ADP + H+ + Phosphate  (cytosol)
   Genes: none (spontaneous)
Subsystem: Biomass and maintenance functions

1. Nitrite Reductase (Menaquinole-8, periplasm)
   3 Menaquinol 8 [cytosol] + 2 H+ [periplasm] + Nitrite [periplasm] → 3 Menaquinone 8 [cytosol] + 2 H2O [periplasm] + Ammonium [periplasm]
Subsystem: Nitrogen metabolism

1. Purine nucleoside phosphorylase, EC 2.4.2.1
   Phosphate + N Ribosylnicotinamide C11H15N2O5 ⇌ H+ + Nicotinamide + Alpha-D-Ribose 1-phosphate  (cytosol)
   Genes: WP_054666148.1
Subsystem: NAD Metabolism

1. Phosphoribosylpyrophosphate synthetase, EC 2.7.6.1
   ATP + Alpha-D-Ribose 5-phosphate ⇌ AMP + H+ + 5-Phospho-alpha-D-ribose 1-diphosphate  (cytosol)
   Genes: WP_054661928.1
Subsystem: Histidine metabolism

1. Raffinose hydrolyzing enzyme, EC 3.2.1.26
   H2O + Raffinose → D-Fructose + Melibiose  (cytosol)
   Genes: WP_054661547.1
Subsystem: Raffinose Metabolism

1. Sucrose phosphate synthase, EC 2.4.1.14
   D-Fructose 6-phosphate + UDPglucose → H+ + Sucrose 6-phosphate + UDP  (cytosol)
Subsystem: Glycogen and sucrose metabolism

1. Succinyl-coA reductase (NADPH), EC 1.2.1.76
   H+ + NADPH + Succinyl-CoA ⇌ CoA + NADP+ + Succinic semialdehyde  (cytosol)
Subsystem: Oxidoreduction of electron transfer metabolites

1. Sulfite reductase  NADPH2, EC 1.8.1.2
   4 H+ + 3 NADPH + Sulfite → 3 H2O + Hydrogen sulfide + 3 NADP+  (cytosol)
Subsystem: Phosphate and sulfur

1. TMDSf, EC 2.1.1.45
   DUMP + Reduced FMN + 5,10-Methylenetetrahydrofolate → DTMP + FMN + 5,6,7,8-Tetrahydrofolate  (cytosol)
Subsystem: Nucleotide interconversion

1. Thiaminase, EC 3.5.99.2
   H2O + Thiamin → 4-Amino-5-hydroxymethyl-2-methylpyrimidine + 4-Methyl-5-(2-hydroxyethyl)-thiazole + H+  (cytosol)
Subsystem: Thiamine metabolism

1. UDP-N-acetyl-D-glucosamine 2-epimerase (Hydrolysis), EC 5.1.3.7
   H2O + UDP-N-acetyl-D-glucosamine → N-Acetyl-D-mannosamine + H+ + UDP  (cytosol)
Subsystem: Aminosugar metabolism

1. Exo-xylosidase
   2 H2O + Xylotriose ⇌ 3 D-Xylose  (cytosol)
   Genes: WP_082397798.1 or WP_082397882.1
2. Exo-xylosidase
   H2O + Xylobiose ⇌ 2 D-Xylose  (cytosol)
   Genes: WP_082397798.1 or WP_082397882.1
Subsystem: Xylan Metabolism